A KEGG organism pathway
Organism: Lysinibacillus macroides (Prokaryotes > Bacteria > Bacilli > Lysinibacillus) (part 2 of 2)
Derived from the reference map by orthology, which does not show that the pathway is active here.

Further reactions:
  Oxaloacetate <=> Phosphoenolpyruvate. ATP + Oxaloacetate <=> ADP + Phosphoenolpyruvate + CO2 (R00341, EC 4.1.1.49). Catalysed by phosphoenolpyruvate carboxykinase (ATP): pckA (I6G82_01925).
  Acetaldehyde <=> Acetate. Acetaldehyde + NAD+ + H2O <=> Acetate + NADH + H+ (R00710, EC 1.2.1.3). Catalysed by aldehyde dehydrogenase (NAD+): I6G82_17905.
  Acetaldehyde <=> Acetate. Acetaldehyde + NADP+ + H2O <=> Acetate + NADPH + H+ (R00711, EC 1.2.1.-). Catalysed by aldehyde dehydrogenase: I6G82_19555.
  Glycolaldehyde <=> Glycolate. Glycolaldehyde + NAD+ + H2O <=> Glycolate + NADH + H+ (R01333, EC 1.2.1.21). Catalysed by lactaldehyde dehydrogenase / glycolaldehyde dehydrogenase: aldA (I6G82_17930).
  Glycolate <=> Glyoxylate. Glycolate + NAD+ <=> Glyoxylate + NADH + H+ (R00717, EC 1.1.1.26, 1.1.1.29). Catalysed by glyoxylate reductase: I6G82_16445; glycerate dehydrogenase: I6G82_17305.
  Succinate <=> Succinyl-CoA. Succinyl-CoA + Acetate <=> Acetyl-CoA + Succinate (R10343, EC 2.8.3.18). Catalysed by succinyl-CoA:acetate CoA-transferase: I6G82_00450, I6G82_21610.
  (S)-Malate <=> Glyoxylate. (S)-Malate + CoA <=> Acetyl-CoA + H2O + Glyoxylate (R00472, EC 2.3.3.9). Catalysed by malate synthase: I6G82_19760.
  Pyruvate <=> Phosphoenolpyruvate. ATP + Pyruvate <=> ADP + Phosphoenolpyruvate (R00200, EC 2.7.1.40). Catalysed by pyruvate kinase: pyk (I6G82_03090).
  Pyruvate <=> Acetyl-CoA. Pyruvate + CoA + NAD+ <=> Acetyl-CoA + CO2 + NADH + H+ (R00209, EC 1.2.1.104). Catalysed by pyruvate dehydrogenase E1 component subunit alpha: pdhA (I6G82_14230); pyruvate dehydrogenase E1 component subunit beta: I6G82_14225; dihydrolipoyl dehydrogenase: lpdA (I6G82_05560), lpdA (I6G82_14215); pyruvate dehydrogenase E2 component (dihydrolipoyllysine-residue acetyltransferase): I6G82_14220.
  (S)-3-Hydroxybutanoyl-CoA <=> Acetoacetyl-CoA. (S)-3-Hydroxybutanoyl-CoA + NADP+ <=> Acetoacetyl-CoA + NADPH + H+ (R01976, EC 1.1.1.157). Catalysed by 3-hydroxybutyryl-CoA dehydrogenase: I6G82_00900, I6G82_05350, I6G82_15745, I6G82_16790.
  L-Glutamate <=> 2-Oxoglutarate. L-Glutamate + NAD+ + H2O <=> 2-Oxoglutarate + Ammonia + NADH + H+ (R00243, EC 1.4.1.2). Catalysed by glutamate dehydrogenase: I6G82_01430.
  2-Oxoglutarate <=> Succinyl-CoA. 2-Oxoglutarate + CoA + NAD+ <=> Succinyl-CoA + CO2 + NADH + H+ (R08549, EC 1.2.1.105). Catalysed by 2-oxoglutarate dehydrogenase E1 component: I6G82_07545; dihydrolipoyl dehydrogenase: lpdA; 2-oxoglutarate dehydrogenase E2 component (dihydrolipoamide succinyltransferase): odhB (I6G82_07550).
  L-Glutamyl-tRNA(Glu) <=> (S)-4-Amino-5-oxopentanoate. L-Glutamyl-tRNA(Glu) + NADPH + H+ <=> (S)-4-Amino-5-oxopentanoate + tRNA(Glu) + NADP+ (R04109, EC 1.2.1.70). Catalysed by glutamyl-tRNA reductase: I6G82_03735.
  (S)-4-Amino-5-oxopentanoate <=> 5-Aminolevulinate. 5-Aminolevulinate <=> (S)-4-Amino-5-oxopentanoate (R02272, EC 5.4.3.8). Catalysed by glutamate-1-semialdehyde 2,1-aminomutase: hemL (I6G82_03760), hemL (I6G82_23035), I6G82_23510.
  5-Aminolevulinate <=> Porphobilinogen. 2 5-Aminolevulinate <=> Porphobilinogen + 2 H2O (R00036, EC 4.2.1.24). Catalysed by porphobilinogen synthase: hemB (I6G82_03755), hemB (I6G82_11680).
  Porphobilinogen <=> Hydroxymethylbilane. 4 Porphobilinogen + H2O <=> Hydroxymethylbilane + 4 Ammonia (R00084, EC 2.5.1.61). Catalysed by hydroxymethylbilane synthase: hemC (I6G82_03745).
  Hydroxymethylbilane <=> Uroporphyrinogen III. Hydroxymethylbilane <=> Uroporphyrinogen III + H2O (R03165, EC 4.2.1.75). Catalysed by uroporphyrinogen-III synthase: I6G82_03750.
  Uroporphyrinogen III <=> Precorrin 2. 2 S-Adenosyl-L-methionine + Uroporphyrinogen III <=> 2 S-Adenosyl-L-homocysteine + Precorrin 2 (R03194, EC 2.1.1.107). Catalysed by uroporphyrin-III C-methyltransferase: cobA (I6G82_01215), cobA (I6G82_05970).
  Isocitrate <=> Glyoxylate. Isocitrate <=> Succinate + Glyoxylate (R00479, EC 4.1.3.1). Catalysed by isocitrate/methylisocitrate lyase: aceA.
  3-Phospho-D-glycerate <=> 3-Phosphonooxypyruvate. 3-Phospho-D-glycerate + NAD+ <=> 3-Phosphonooxypyruvate + NADH + H+ (R01513, EC 1.1.1.95). Catalysed by D-3-phosphoglycerate dehydrogenase / 2-oxoglutarate reductase: I6G82_00320, I6G82_17360.
  Glycerone phosphate <=> Methylglyoxal. Glycerone phosphate <=> Methylglyoxal + Orthophosphate (R01016, EC 4.2.3.3). Catalysed by methylglyoxal synthase: mgsA (I6G82_10900).
  D-Ribose 5-phosphate <=> 5-Phospho-alpha-D-ribose 1-diphosphate. ATP + D-Ribose 5-phosphate <=> AMP + 5-Phospho-alpha-D-ribose 1-diphosphate (R01049, EC 2.7.6.1). Catalysed by ribose-phosphate pyrophosphokinase: I6G82_18390.
  Glutaryl-CoA <=> Glutaconyl-1-CoA. Glutaryl-CoA + Acceptor <=> Glutaconyl-1-CoA + Reduced acceptor (R05579, EC 1.3.99.32). Catalysed by glutaryl-CoA dehydrogenase (non-decarboxylating): I6G82_16425.
  D-Lysine <=> 6-Amino-2-oxohexanoate. D-Lysine + 2-Oxo acid <=> 6-Amino-2-oxohexanoate + D-Amino acid (R02851, EC 2.6.1.21). Catalysed by D-alanine transaminase: dat (I6G82_02195).
  L-Serine <=> O-Acetyl-L-serine. L-Serine + Acetyl-CoA <=> O-Acetyl-L-serine + CoA (R00586, EC 2.3.1.30). Catalysed by serine O-acetyltransferase: I6G82_16345.
  Hydrogen sulfide + O-Acetyl-L-serine <=> Acetate + L-Cysteine. O-Acetyl-L-serine + Hydrogen sulfide <=> L-Cysteine + Acetate (R00897, EC 2.5.1.47). Catalysed by cysteine synthase: cysK (I6G82_18260).
  L-Serine <=> 5,10-Methylenetetrahydromethanopterin. L-Serine + 5,6,7,8-Tetrahydromethanopterin <=> 5,10-Methylenetetrahydromethanopterin + Glycine + H2O (R09099, EC 2.1.2.1). Catalysed by glycine hydroxymethyltransferase: I6G82_15585, I6G82_23030.
  2-Phospho-D-glycerate <=> 3-Phospho-D-glycerate (R01518, EC 5.4.2.12). Catalysed by 2,3-bisphosphoglycerate-independent phosphoglycerate mutase: I6G82_00735.
  alpha-D-Glucose 6-phosphate <=> beta-D-Fructose 6-phosphate (R02740, EC 5.3.1.9). Catalysed by glucose-6-phosphate isomerase: I6G82_15290; glucose-6-phosphate isomerase, archaeal: I6G82_12010.
  2,5-Dihydroxybenzoate <=> Maleylpyruvate. 2,5-Dihydroxybenzoate + Oxygen <=> Maleylpyruvate (R02656, EC 1.13.11.4). Catalysed by gentisate 1,2-dioxygenase: I6G82_23685.
  Formate <=> CO2. Formate + NAD+ <=> H+ + CO2 + NADH (R00519, EC 1.17.1.9). Catalysed by formate dehydrogenase major subunit: fdhF (I6G82_06370).
  3-Hydroxybenzoate <=> 2,5-Dihydroxybenzoate. 3-Hydroxybenzoate + Oxygen + NADH + H+ <=> 2,5-Dihydroxybenzoate + NAD+ + H2O (R02589, EC 1.14.13.24). Catalysed by 3-hydroxybenzoate 6-monooxygenase: I6G82_23700.
  2,3-Dihydroxytoluene <=> 2-Hydroxy-6-keto-2,4-heptadienoate. 2,3-Dihydroxytoluene + Oxygen <=> 2-Hydroxy-6-keto-2,4-heptadienoate (R04089, EC 1.13.11.2). Catalysed by catechol 2,3-dioxygenase: I6G82_00160.
  S-(Hydroxymethyl)glutathione <=> S-Formylglutathione. S-(Hydroxymethyl)glutathione + NAD+ <=> S-Formylglutathione + NADH + H+ (R06983, EC 1.1.1.284). Catalysed by S-(hydroxymethyl)glutathione dehydrogenase / alcohol dehydrogenase: I6G82_17900.
  D-Gluconic acid <=> 6-Phospho-D-gluconate. ATP + D-Gluconic acid <=> ADP + 6-Phospho-D-gluconate (R01737, EC 2.7.1.12). Catalysed by gluconokinase: gntK (I6G82_19260).
  D-Gluconic acid <=> 2-Keto-D-gluconic acid. D-Gluconic acid + FAD <=> 2-Keto-D-gluconic acid + FADH2 (R01741, EC 1.1.99.3). Catalysed by gluconate 2-dehydrogenase alpha chain: I6G82_17645; gluconate 2-dehydrogenase gamma chain: I6G82_17640.
  L-Aspartate 4-semialdehyde <=> (2S,4S)-4-Hydroxy-2,3,4,5-tetrahydrodipicolinate. L-Aspartate 4-semialdehyde + Pyruvate <=> (2S,4S)-4-Hydroxy-2,3,4,5-tetrahydrodipicolinate + H2O (R10147, EC 4.3.3.7). Catalysed by 4-hydroxy-tetrahydrodipicolinate synthase: dapA (I6G82_13035), dapA (I6G82_16150), dapA (I6G82_17355).
  L-2,4-Diaminobutanoate <=> 1,3-Diaminopropane. L-2,4-Diaminobutanoate <=> 1,3-Diaminopropane + CO2 (R07650, EC 4.1.1.86). Catalysed by L-2,4-diaminobutyrate decarboxylase: I6G82_04470.
  3-Hydroxypimeloyl-CoA <=> 3-Oxopimeloyl-CoA. 3-Hydroxypimeloyl-CoA + NAD+ <=> 3-Oxopimeloyl-CoA + NADH + H+ (R05305, EC 1.1.1.35). Catalysed by 3-hydroxyacyl-CoA dehydrogenase: I6G82_00975.
  3-Oxopimeloyl-CoA <=> Glutaryl-CoA. 3-Oxopimeloyl-CoA + CoA <=> Glutaryl-CoA + Acetyl-CoA (R05586, EC 2.3.1.16). Catalysed by acetyl-CoA acyltransferase: I6G82_00980, I6G82_11015.
  Ammonia <=> L-Glutamine. ATP + L-Glutamate + Ammonia <=> ADP + Orthophosphate + L-Glutamine (R00253, EC 6.3.1.2). Catalysed by glutamine synthetase: glnA (I6G82_12100), glnA (I6G82_12700).
  3'-Phosphoadenylyl sulfate <=> Adenylyl sulfate. 3'-Phosphoadenylyl sulfate + H2O <=> Adenylyl sulfate + Orthophosphate (R00508, EC 3.1.3.7). Catalysed by bifunctional oligoribonuclease and PAP phosphatase NrnA: I6G82_03060.
  O-Succinyl-L-homoserine + Hydrogen sulfide <=> L-Homocysteine + Succinate (R01288, EC 2.5.1.48). Catalysed by cystathionine gamma-synthase: I6G82_06100.
  Hydrogen sulfide <=> Polysulfide. n Hydrogen sulfide + n Quinone <=> Polysulfide + n Hydroquinone (R10152, EC 1.8.5.4). Catalysed by sulfide:quinone oxidoreductase: I6G82_21845.
  Thiosulfate <=> Sulfite. Thiosulfate + Cyanide ion <=> Sulfite + Thiocyanate (R01931, EC 2.8.1.1). Catalysed by thiosulfate/3-mercaptopyruvate sulfurtransferase: I6G82_10370.
  Parapyruvate <=> Pyruvate. Parapyruvate <=> 2 Pyruvate (R00008, EC 4.1.3.17). Catalysed by 4-hydroxy-4-methyl-2-oxoglutarate aldolase: I6G82_07205.
  4-Carboxy-4-hydroxy-2-oxoadipate <=> Pyruvate + Oxaloacetate. 4-Carboxy-4-hydroxy-2-oxoadipate <=> Oxaloacetate + Pyruvate (R00350, EC 4.1.3.17). Catalysed by 4-hydroxy-4-methyl-2-oxoglutarate aldolase: I6G82_07205.
  Ethanol <=> Acetaldehyde. Ethanol + NAD+ <=> Acetaldehyde + NADH + H+ (R00754, EC 1.1.1.1). Catalysed by S-(hydroxymethyl)glutathione dehydrogenase / alcohol dehydrogenase: I6G82_17900; alcohol dehydrogenase: I6G82_02380.
  D-Fructose 1-phosphate <=> Glycerone phosphate. D-Fructose 1-phosphate <=> Glycerone phosphate + D-Glyceraldehyde (R02568, EC 4.1.2.13). Catalysed by fructose-bisphosphate aldolase, class II: I6G82_15700.
  D-Glucose 1-phosphate <=> alpha-D-Glucose 6-phosphate (R00959, EC 5.4.2.2). Catalysed by phosphoglucomutase: I6G82_15265.
  Butanal <=> Butanoyl-CoA. Butanal + CoA + NAD+ <=> Butanoyl-CoA + NADH + H+ (R01172, EC 1.2.1.10). Catalysed by acetaldehyde dehydrogenase (acetylating): I6G82_09170, I6G82_10445.
  Butanoyl-CoA <=> Crotonoyl-CoA. Butanoyl-CoA + FAD <=> FADH2 + Crotonoyl-CoA (R01175, EC 1.3.8.1). Catalysed by butyryl-CoA dehydrogenase: I6G82_15735.
  Benzoyl phosphate <=> Benzoate. Benzoyl phosphate + H2O <=> Benzoate + Orthophosphate (R01421, EC 3.6.1.7). Catalysed by acylphosphatase: I6G82_07605.
  L-Homoserine <=> O-Phospho-L-homoserine. ATP + L-Homoserine <=> ADP + O-Phospho-L-homoserine (R01771, EC 2.7.1.39). Catalysed by homoserine kinase: I6G82_21485.
  O-Phospho-L-homoserine <=> L-Threonine. O-Phospho-L-homoserine + H2O <=> L-Threonine + Orthophosphate (R01466, EC 4.2.3.1). Catalysed by threonine synthase: I6G82_21490.
  L-Threonine <=> Glycine. L-Threonine <=> Glycine + Acetaldehyde (R00751, EC 4.1.2.48). Catalysed by threonine aldolase: I6G82_06845.
  L-Homoserine <=> L-Aspartate 4-semialdehyde. L-Homoserine + NAD+ <=> L-Aspartate 4-semialdehyde + NADH + H+ (R01773, EC 1.1.1.3). Catalysed by homoserine dehydrogenase: I6G82_16505.
  L-Homoserine <=> L-Aspartate 4-semialdehyde. L-Homoserine + NADP+ <=> L-Aspartate 4-semialdehyde + NADPH + H+ (R01775, EC 1.1.1.3). Catalysed by homoserine dehydrogenase: I6G82_16505.
  L-Homoserine <=> O-Succinyl-L-homoserine. Succinyl-CoA + L-Homoserine <=> CoA + O-Succinyl-L-homoserine (R01777, EC 2.3.1.46). Catalysed by homoserine O-succinyltransferase/O-acetyltransferase: metA (I6G82_08010).
  (S)-Lactaldehyde <=> (S)-Lactate. (S)-Lactaldehyde + NAD+ + H2O <=> (S)-Lactate + NADH + H+ (R01446, EC 1.2.1.22). Catalysed by lactaldehyde dehydrogenase / glycolaldehyde dehydrogenase: aldA.
  4-Hydroxyphenylacetate <=> 3,4-Dihydroxyphenylacetate. 4-Hydroxyphenylacetate + Oxygen + NADH + H+ <=> 3,4-Dihydroxyphenylacetate + NAD+ + H2O (R02698, EC 1.14.14.9). Catalysed by 4-hydroxyphenylacetate 3-monooxygenase: hpaB (I6G82_04210).
  N-Succinyl-LL-2,6-diaminoheptanedioate <=> LL-2,6-Diaminoheptanedioate. N-Succinyl-LL-2,6-diaminoheptanedioate + H2O <=> Succinate + LL-2,6-Diaminoheptanedioate (R02734, EC 3.5.1.18). Catalysed by succinyl-diaminopimelate desuccinylase: I6G82_01900, pepV (I6G82_02190).
  meso-2,6-Diaminoheptanedioate <=> L-Lysine. meso-2,6-Diaminoheptanedioate <=> L-Lysine + CO2 (R00451, EC 4.1.1.20). Catalysed by diaminopimelate decarboxylase: lysA (I6G82_12205).
  2-Carboxy-2,5-dihydro-5-oxofuran-2-acetate <=> 2-Oxo-2,3-dihydrofuran-5-acetate. 2-Carboxy-2,5-dihydro-5-oxofuran-2-acetate <=> 2-Oxo-2,3-dihydrofuran-5-acetate + CO2 (R03470, EC 4.1.1.44). Catalysed by 4-carboxymuconolactone decarboxylase: I6G82_06075.
  D-Allose 6-phosphate <=> D-Allulose 6-phosphate (R09030, EC 5.3.1.6). Catalysed by ribose 5-phosphate isomerase B: rpiB.
  3-Hydroxy-3-(4-methylpent-3-en-1-yl)glutaryl-CoA <=> 7-Methyl-3-oxo-6-octenoyl-CoA. 3-Hydroxy-3-(4-methylpent-3-en-1-yl)glutaryl-CoA <=> 7-Methyl-3-oxo-6-octenoyl-CoA + Acetate (R08090, EC 4.1.3.4). Catalysed by hydroxymethylglutaryl-CoA lyase: I6G82_16195.
  7-Methyl-3-oxo-6-octenoyl-CoA <=> 5-Methylhex-4-enoyl-CoA + Acetyl-CoA. 7-Methyl-3-oxo-6-octenoyl-CoA + CoA <=> 5-Methylhex-4-enoyl-CoA + Acetyl-CoA (R08091, EC 2.3.1.16). Catalysed by acetyl-CoA acyltransferase: I6G82_00980, I6G82_11015.
  5-Methyl-3-oxo-4-hexenoyl-CoA <=> 3-Methylcrotonyl-CoA. 5-Methyl-3-oxo-4-hexenoyl-CoA + CoA <=> 3-Methylcrotonyl-CoA + Acetyl-CoA (R08095, EC 2.3.1.16). Catalysed by acetyl-CoA acyltransferase: I6G82_00980, I6G82_11015.
  O-Phospho-L-serine <=> 3-Phosphonooxypyruvate. O-Phospho-L-serine + 2-Oxoglutarate <=> 3-Phosphonooxypyruvate + L-Glutamate (R04173, EC 2.6.1.52). Catalysed by phosphoserine aminotransferase: serC (I6G82_04770), serC (I6G82_23050).
  2,3,4,5-Tetrahydrodipicolinate <=> (2S,4S)-4-Hydroxy-2,3,4,5-tetrahydrodipicolinate. 2,3,4,5-Tetrahydrodipicolinate + NAD+ + H2O <=> (2S,4S)-4-Hydroxy-2,3,4,5-tetrahydrodipicolinate + NADH + H+ (R04198, EC 1.17.1.8). Catalysed by 4-hydroxy-tetrahydrodipicolinate reductase: I6G82_10905.
  2,3,4,5-Tetrahydrodipicolinate <=> (2S,4S)-4-Hydroxy-2,3,4,5-tetrahydrodipicolinate. 2,3,4,5-Tetrahydrodipicolinate + NADP+ + H2O <=> (2S,4S)-4-Hydroxy-2,3,4,5-tetrahydrodipicolinate + NADPH + H+ (R04199, EC 1.17.1.8). Catalysed by 4-hydroxy-tetrahydrodipicolinate reductase: I6G82_10905.
  N-Succinyl-LL-2,6-diaminoheptanedioate <=> N-Succinyl-2-L-amino-6-oxoheptanedioate. N-Succinyl-LL-2,6-diaminoheptanedioate + 2-Oxoglutarate <=> N-Succinyl-2-L-amino-6-oxoheptanedioate + L-Glutamate (R04475, EC 2.6.1.17). Catalysed by acetylornithine/N-succinyldiaminopimelate aminotransferase: I6G82_02345, I6G82_23055.
  3-Sulfocatechol <=> 2-Hydroxymuconate. 3-Sulfocatechol + Oxygen + H2O <=> 2-Hydroxymuconate + Sulfite (R07795, EC 1.13.11.2). Catalysed by catechol 2,3-dioxygenase: I6G82_00160.
  Chloroacetaldehyde <=> Chloroacetic acid. Chloroacetaldehyde + NAD+ + H2O <=> Chloroacetic acid + NADH + H+ (R05286, EC 1.2.1.3). Catalysed by aldehyde dehydrogenase (NAD+): I6G82_17905.
  Chloroacetic acid <=> Glycolate. Chloroacetic acid + H2O <=> Glycolate + Hydrochloric acid (R05287, EC 3.8.1.2). Catalysed by 2-haloacid dehalogenase: I6G82_06275.
  trans-3-Chloro-2-propene-1-ol <=> trans-3-Chloroallyl aldehyde. trans-3-Chloro-2-propene-1-ol + NAD+ <=> trans-3-Chloroallyl aldehyde + NADH + H+ (R05233, EC 1.1.1.1). Catalysed by S-(hydroxymethyl)glutathione dehydrogenase / alcohol dehydrogenase: I6G82_17900; alcohol dehydrogenase: I6G82_02380.
  trans-3-Chloroallyl aldehyde <=> trans-3-Chloroacrylic acid. trans-3-Chloroallyl aldehyde + H2O <=> trans-3-Chloroacrylic acid + 2 H+ (R05237, EC 1.2.1.3). Catalysed by aldehyde dehydrogenase (NAD+): I6G82_17905.
  cis-3-Chloro-2-propene-1-ol <=> cis-3-Chloroallyl aldehyde. cis-3-Chloro-2-propene-1-ol + NAD+ <=> cis-3-Chloroallyl aldehyde + NADH + H+ (R05234, EC 1.1.1.1). Catalysed by S-(hydroxymethyl)glutathione dehydrogenase / alcohol dehydrogenase: I6G82_17900; alcohol dehydrogenase: I6G82_02380.
  cis-3-Chloroallyl aldehyde <=> cis-3-Chloroacrylic acid. cis-3-Chloroallyl aldehyde + H2O <=> cis-3-Chloroacrylic acid + 2 H+ (R05238, EC 1.2.1.3). Catalysed by aldehyde dehydrogenase (NAD+): I6G82_17905.
  3-Vinylcatechol <=> 2-Hydroxy-6-oxoocta-2,4,7-trienoate. 3-Vinylcatechol + Oxygen <=> 2-Hydroxy-6-oxoocta-2,4,7-trienoate (R05404, EC 1.13.11.2). Catalysed by catechol 2,3-dioxygenase: I6G82_00160.
  Benzoylacetyl-CoA <=> Benzoyl-CoA. Benzoylacetyl-CoA + CoA <=> Benzoyl-CoA + Acetyl-CoA (R05506, EC 2.3.1.16). Catalysed by acetyl-CoA acyltransferase: I6G82_00980, I6G82_11015.
  4-Chlorocatechol <=> 5-Chloro-2-hydroxymuconic semialdehyde. 4-Chlorocatechol + Oxygen <=> 5-Chloro-2-hydroxymuconic semialdehyde (R05406, EC 1.13.11.2). Catalysed by catechol 2,3-dioxygenase: I6G82_00160.
  1-Hydroxymethylnaphthalene <=> 1-Naphthaldehyde. 1-Hydroxymethylnaphthalene + NAD+ <=> 1-Naphthaldehyde + NADH + H+ (R06917, EC 1.1.1.1). Catalysed by S-(hydroxymethyl)glutathione dehydrogenase / alcohol dehydrogenase: I6G82_17900; alcohol dehydrogenase: I6G82_02380.
  (2-Naphthyl)methanol <=> 2-Naphthaldehyde. (2-Naphthyl)methanol + NAD+ <=> 2-Naphthaldehyde + NADH + H+ (R06927, EC 1.1.1.1). Catalysed by S-(hydroxymethyl)glutathione dehydrogenase / alcohol dehydrogenase: I6G82_17900; alcohol dehydrogenase: I6G82_02380.
  Methanesulfonic acid <=> Sulfite. Methanesulfonic acid + Reduced FMN + Oxygen <=> FMN + Sulfite + H2O + Formaldehyde (R10206, EC 1.14.14.34, 1.14.14.5). Catalysed by FMN reductase: I6G82_16265, ssuE (I6G82_18030); alkanesulfonate monooxygenase: ssuD (I6G82_18020).
  3,24-Dioxocholest-4-en-26-oyl-CoA <=> 3-Oxochol-4-en-24-oyl-CoA. 3,24-Dioxocholest-4-en-26-oyl-CoA + CoA <=> 3-Oxochol-4-en-24-oyl-CoA + Propanoyl-CoA (R13467, EC 2.3.1.16). Catalysed by acetyl-CoA acyltransferase: I6G82_00980, I6G82_11015.
  3,22-Dioxochol-4-en-24-oyl-CoA <=> 3-Oxopregnene-20-carboxyl-CoA. 3,22-Dioxochol-4-en-24-oyl-CoA + CoA <=> 3-Oxopregnene-20-carboxyl-CoA + Acetyl-CoA (R13471, EC 2.3.1.16). Catalysed by acetyl-CoA acyltransferase: I6G82_00980, I6G82_11015.
  3-[(3aS,4S,5R,7aS)-5-Hydroxy-7a-methyl-1-oxooctahydro-1H-inden-4-yl]-3-oxopropanoyl-CoA <=> (3aS,4S,5R,7aS)-5-Hydroxy-7a-methyl-1-oxooctahydro-1H-indene-4-carboxyl-CoA + Acetyl-CoA. 3-[(3aS,4S,5R,7aS)-5-Hydroxy-7a-methyl-1-oxooctahydro-1H-inden-4-yl]-3-oxopropanoyl-CoA + CoA <=> (3aS,4S,5R,7aS)-5-Hydroxy-7a-methyl-1-oxooctahydro-1H-indene-4-carboxyl-CoA + Acetyl-CoA (R13479, EC 2.3.1.16). Catalysed by acetyl-CoA acyltransferase: I6G82_00980, I6G82_11015.
  9-Carboxy-6-methyl-3,7-dioxononanoyl-CoA <=> 7-Carboxy-4-methyl-5-oxoheptanoyl-CoA. 9-Carboxy-6-methyl-3,7-dioxononanoyl-CoA + CoA <=> 7-Carboxy-4-methyl-5-oxoheptanoyl-CoA + Acetyl-CoA (R13483, EC 2.3.1.16). Catalysed by acetyl-CoA acyltransferase: I6G82_00980, I6G82_11015.

Other genes on the map:
  I6G82_17540: CoA transferase [K01796; EC 5.1.99.4]
  sfnG (I6G82_18055): dimethyl sulfone monooxygenase SfnG [K17228; EC 1.14.14.35]

Name of this pathway: Microbial metabolism in diverse environments - Lysinibacillus macroides
KEGG pathway lmac01120

Modules complete in this genome:
  Pentose phosphate pathway, non-oxidative phase, fructose-6P => ribose-5P (M00007)
  Assimilatory sulfate reduction, sulfate => H2S (M00176)
